ROS detoxification in Mycobacterium abscessus M152
Subsystem of AGORA2 Mycobacterium abscessus M152, a genome-scale metabolic model of Mycobacterium abscessus M152, version 2.01. It holds 3 reactions and 10 genes.
Reactions are grouped by the subsystem they have in other AGORA2 strains.

- 2 H+ + 2 superoxide => Hydrogen peroxide + O2 in the cytoplasm. Superoxide Dismutase (EC 1.15.1.1), encoded by Y1I_RS0124050 or Y1I_RS0111150. KEGG R00275; MetaNetX MNXR104498.
- Hydrogen peroxide + Reduced thioredoxin => 2 H2O + Oxidized thioredoxin in the cytoplasm. hydrogen peroxide reductase (thioredoxin) (EC 1.11.1.7), encoded by Y1I_RS0117575 or Y1I_RS0113495. MetaNetX MNXR84323.
- 2 Hydrogen peroxide => 2 H2O + O2 in the cytoplasm. Hydrogen-Peroxide:Hydrogen-Peroxide Oxidoreductase Ec:1.11.1.6, encoded by Y1I_RS0109380 or Y1I_RS0121535 or Y1I_RS0121840 or Y1I_RS0109390 or Y1I_RS0101400 or Y1I_RS0104005. MetaNetX MNXR1045.